A KEGG organism pathway
Organism: Capnocytophaga stomatis (Prokaryotes > Bacteria > Bacteroidota > Capnocytophaga) (part 1 of 5)
The steps and any description are KEGG's general ones. This genome's genes are matched to them by orthology.

[Reaction sequence 1]
1. Acetyl-[acyl-carrier protein] + Malonyl-[acyl-carrier protein] <=> Acetoacetyl-[acp]. Acetyl-[acyl-carrier protein] + Malonyl-[acyl-carrier protein] <=> Acetoacetyl-[acp] + CO2 + Acyl-carrier protein (R04355, EC 2.3.1.179). Catalysed by 3-oxoacyl-[acyl-carrier-protein] synthase II: CGC58_06665, fabF (CGC58_07655).
2. Acetoacetyl-[acp] <=> (3R)-3-Hydroxybutanoyl-[acyl-carrier protein]. (3R)-3-Hydroxybutanoyl-[acyl-carrier protein] + NADP+ <=> Acetoacetyl-[acp] + NADPH + H+ (R04533, EC 1.1.1.100). Catalysed by 3-oxoacyl-[acyl-carrier protein] reductase: fabG (CGC58_01120).
3. (3R)-3-Hydroxybutanoyl-[acyl-carrier protein] <=> But-2-enoyl-[acyl-carrier protein]. (3R)-3-Hydroxybutanoyl-[acyl-carrier protein] <=> But-2-enoyl-[acyl-carrier protein] + H2O (R04428, EC 4.2.1.59). Catalysed by UDP-3-O-[3-hydroxymyristoyl] N-acetylglucosamine deacetylase / 3-hydroxyacyl-[acyl-carrier-protein] dehydratase: CGC58_01665.
4. But-2-enoyl-[acyl-carrier protein] <=> Butyryl-[acp]. Butyryl-[acp] + NAD+ <=> But-2-enoyl-[acyl-carrier protein] + NADH + H+ (R04429, EC 1.3.1.9). Catalysed by enoyl-[acyl-carrier protein] reductase I: CGC58_08670; enoyl-[acyl-carrier protein] reductase II: CGC58_03980. Alternatively: Butyryl-[acp] + NADP+ <=> But-2-enoyl-[acyl-carrier protein] + NADPH + H+ (R04430, EC 1.3.1.10). Catalysed by enoyl-[acyl-carrier protein] reductase I: CGC58_08670.
5. Butyryl-[acp] + Malonyl-[acyl-carrier protein] <=> 3-Oxohexanoyl-[acp]. Butyryl-[acp] + Malonyl-[acyl-carrier protein] <=> 3-Oxohexanoyl-[acp] + CO2 + Acyl-carrier protein (R04952, EC 2.3.1.179). Catalysed by 3-oxoacyl-[acyl-carrier-protein] synthase II: CGC58_06665, fabF.
6. 3-Oxohexanoyl-[acp] <=> (3R)-3-Hydroxyhexanoyl-[acyl-carrier protein]. (3R)-3-Hydroxyhexanoyl-[acyl-carrier protein] + NADP+ <=> 3-Oxohexanoyl-[acp] + NADPH + H+ (R04953, EC 1.1.1.100). Catalysed by 3-oxoacyl-[acyl-carrier protein] reductase: fabG.
7. (3R)-3-Hydroxyhexanoyl-[acyl-carrier protein] <=> trans-Hex-2-enoyl-[acp]. (3R)-3-Hydroxyhexanoyl-[acyl-carrier protein] <=> trans-Hex-2-enoyl-[acp] + H2O (R04954, EC 4.2.1.59). Catalysed by UDP-3-O-[3-hydroxymyristoyl] N-acetylglucosamine deacetylase / 3-hydroxyacyl-[acyl-carrier-protein] dehydratase: CGC58_01665.
8. trans-Hex-2-enoyl-[acp] <=> Hexanoyl-[acp]. Hexanoyl-[acp] + NAD+ <=> trans-Hex-2-enoyl-[acp] + NADH + H+ (R04955, EC 1.3.1.9). Catalysed by enoyl-[acyl-carrier protein] reductase I: CGC58_08670; enoyl-[acyl-carrier protein] reductase II: CGC58_03980. Alternatively: Hexanoyl-[acp] + NADP+ <=> trans-Hex-2-enoyl-[acp] + NADPH + H+ (R04956, EC 1.3.1.10). Catalysed by enoyl-[acyl-carrier protein] reductase I: CGC58_08670.
9. Hexanoyl-[acp] + Malonyl-[acyl-carrier protein] <=> 3-Oxooctanoyl-[acp]. Hexanoyl-[acp] + Malonyl-[acyl-carrier protein] <=> 3-Oxooctanoyl-[acp] + CO2 + Acyl-carrier protein (R04957, EC 2.3.1.179). Catalysed by 3-oxoacyl-[acyl-carrier-protein] synthase II: CGC58_06665, fabF.
10. 3-Oxooctanoyl-[acp] <=> (3R)-3-Hydroxyoctanoyl-[acyl-carrier protein]. (3R)-3-Hydroxyoctanoyl-[acyl-carrier protein] + NADP+ <=> 3-Oxooctanoyl-[acp] + NADPH + H+ (R04536, EC 1.1.1.100). Catalysed by 3-oxoacyl-[acyl-carrier protein] reductase: fabG.
11. (3R)-3-Hydroxyoctanoyl-[acyl-carrier protein] <=> trans-Oct-2-enoyl-[acp]. (3R)-3-Hydroxyoctanoyl-[acyl-carrier protein] <=> trans-Oct-2-enoyl-[acp] + H2O (R04537, EC 4.2.1.59). Catalysed by UDP-3-O-[3-hydroxymyristoyl] N-acetylglucosamine deacetylase / 3-hydroxyacyl-[acyl-carrier-protein] dehydratase: CGC58_01665.
12. trans-Oct-2-enoyl-[acp] <=> Octanoyl-[acp]. Octanoyl-[acp] + NAD+ <=> trans-Oct-2-enoyl-[acp] + NADH + H+ (R04958, EC 1.3.1.9). Catalysed by enoyl-[acyl-carrier protein] reductase I: CGC58_08670; enoyl-[acyl-carrier protein] reductase II: CGC58_03980. Alternatively: Octanoyl-[acp] + NADP+ <=> trans-Oct-2-enoyl-[acp] + NADPH + H+ (R04959, EC 1.3.1.10). Catalysed by enoyl-[acyl-carrier protein] reductase I: CGC58_08670.
13. Octanoyl-[acp] + Malonyl-[acyl-carrier protein] <=> 3-Oxodecanoyl-[acp]. Octanoyl-[acp] + Malonyl-[acyl-carrier protein] <=> 3-Oxodecanoyl-[acp] + CO2 + Acyl-carrier protein (R04960, EC 2.3.1.179). Catalysed by 3-oxoacyl-[acyl-carrier-protein] synthase II: CGC58_06665, fabF.
14. 3-Oxodecanoyl-[acp] <=> (3R)-3-Hydroxydecanoyl-[acyl-carrier protein]. (3R)-3-Hydroxydecanoyl-[acyl-carrier protein] + NADP+ <=> 3-Oxodecanoyl-[acp] + NADPH (R04534, EC 1.1.1.100). Catalysed by 3-oxoacyl-[acyl-carrier protein] reductase: fabG.
15. (3R)-3-Hydroxydecanoyl-[acyl-carrier protein] <=> trans-Dec-2-enoyl-[acp]. (3R)-3-Hydroxydecanoyl-[acyl-carrier protein] <=> trans-Dec-2-enoyl-[acp] + H2O (R04535, EC 4.2.1.59). Catalysed by UDP-3-O-[3-hydroxymyristoyl] N-acetylglucosamine deacetylase / 3-hydroxyacyl-[acyl-carrier-protein] dehydratase: CGC58_01665.
16. trans-Dec-2-enoyl-[acp] <=> Decanoyl-[acp]. Decanoyl-[acp] + NAD+ <=> trans-Dec-2-enoyl-[acp] + NADH + H+ (R04961, EC 1.3.1.9). Catalysed by enoyl-[acyl-carrier protein] reductase I: CGC58_08670; enoyl-[acyl-carrier protein] reductase II: CGC58_03980. Alternatively: Decanoyl-[acp] + NADP+ <=> trans-Dec-2-enoyl-[acp] + NADPH + H+ (R04962, EC 1.3.1.10). Catalysed by enoyl-[acyl-carrier protein] reductase I: CGC58_08670.
17. Decanoyl-[acp] + Malonyl-[acyl-carrier protein] <=> 3-Oxododecanoyl-[acp]. Decanoyl-[acp] + Malonyl-[acyl-carrier protein] <=> 3-Oxododecanoyl-[acp] + CO2 + Acyl-carrier protein (R04963, EC 2.3.1.179). Catalysed by 3-oxoacyl-[acyl-carrier-protein] synthase II: CGC58_06665, fabF.
18. 3-Oxododecanoyl-[acp] <=> (3R)-3-Hydroxydodecanoyl-[acyl-carrier protein]. (3R)-3-Hydroxydodecanoyl-[acyl-carrier protein] + NADP+ <=> 3-Oxododecanoyl-[acp] + NADPH + H+ (R04964, EC 1.1.1.100). Catalysed by 3-oxoacyl-[acyl-carrier protein] reductase: fabG.
19. (3R)-3-Hydroxydodecanoyl-[acyl-carrier protein] <=> trans-Dodec-2-enoyl-[acp]. (3R)-3-Hydroxydodecanoyl-[acyl-carrier protein] <=> trans-Dodec-2-enoyl-[acp] + H2O (R04965, EC 4.2.1.59). Catalysed by UDP-3-O-[3-hydroxymyristoyl] N-acetylglucosamine deacetylase / 3-hydroxyacyl-[acyl-carrier-protein] dehydratase: CGC58_01665.
20. trans-Dodec-2-enoyl-[acp] <=> Dodecanoyl-[acyl-carrier protein]. Dodecanoyl-[acyl-carrier protein] + NAD+ <=> trans-Dodec-2-enoyl-[acp] + NADH + H+ (R04724, EC 1.3.1.9). Catalysed by enoyl-[acyl-carrier protein] reductase I: CGC58_08670; enoyl-[acyl-carrier protein] reductase II: CGC58_03980. Alternatively: Dodecanoyl-[acyl-carrier protein] + NADP+ <=> trans-Dodec-2-enoyl-[acp] + NADPH + H+ (R04725, EC 1.3.1.10). Catalysed by enoyl-[acyl-carrier protein] reductase I: CGC58_08670.
21. Dodecanoyl-[acyl-carrier protein] + Malonyl-[acyl-carrier protein] <=> 3-Oxotetradecanoyl-[acp]. Dodecanoyl-[acyl-carrier protein] + Malonyl-[acyl-carrier protein] <=> 3-Oxotetradecanoyl-[acp] + CO2 + Acyl-carrier protein (R04726, EC 2.3.1.179). Catalysed by 3-oxoacyl-[acyl-carrier-protein] synthase II: CGC58_06665, fabF.
22. 3-Oxotetradecanoyl-[acp] <=> (3R)-3-Hydroxytetradecanoyl-[acyl-carrier protein]. (3R)-3-Hydroxytetradecanoyl-[acyl-carrier protein] + NADP+ <=> 3-Oxotetradecanoyl-[acp] + NADPH + H+ (R04566, EC 1.1.1.100). Catalysed by 3-oxoacyl-[acyl-carrier protein] reductase: fabG.
23. (3R)-3-Hydroxytetradecanoyl-[acyl-carrier protein] <=> trans-Tetradec-2-enoyl-[acp]. (3R)-3-Hydroxytetradecanoyl-[acyl-carrier protein] <=> trans-Tetradec-2-enoyl-[acp] + H2O (R04568, EC 4.2.1.59). Catalysed by UDP-3-O-[3-hydroxymyristoyl] N-acetylglucosamine deacetylase / 3-hydroxyacyl-[acyl-carrier-protein] dehydratase: CGC58_01665.
24. trans-Tetradec-2-enoyl-[acp] <=> Tetradecanoyl-[acp]. Tetradecanoyl-[acp] + NAD+ <=> trans-Tetradec-2-enoyl-[acp] + NADH + H+ (R04966, EC 1.3.1.9). Catalysed by enoyl-[acyl-carrier protein] reductase I: CGC58_08670; enoyl-[acyl-carrier protein] reductase II: CGC58_03980. Alternatively: Tetradecanoyl-[acp] + NADP+ <=> trans-Tetradec-2-enoyl-[acp] + NADPH + H+ (R04967, EC 1.3.1.10). Catalysed by enoyl-[acyl-carrier protein] reductase I: CGC58_08670.
25. Tetradecanoyl-[acp] + Malonyl-[acyl-carrier protein] <=> 3-Oxohexadecanoyl-[acp]. Tetradecanoyl-[acp] + Malonyl-[acyl-carrier protein] <=> 3-Oxohexadecanoyl-[acp] + CO2 + Acyl-carrier protein (R04968, EC 2.3.1.179). Catalysed by 3-oxoacyl-[acyl-carrier-protein] synthase II: CGC58_06665, fabF.
26. 3-Oxohexadecanoyl-[acp] <=> (3R)-3-Hydroxypalmitoyl-[acyl-carrier protein]. (3R)-3-Hydroxypalmitoyl-[acyl-carrier protein] + NADP+ <=> 3-Oxohexadecanoyl-[acp] + NADPH + H+ (R04543, EC 1.1.1.100). Catalysed by 3-oxoacyl-[acyl-carrier protein] reductase: fabG.
27. (3R)-3-Hydroxypalmitoyl-[acyl-carrier protein] <=> trans-Hexadec-2-enoyl-[acp]. (3R)-3-Hydroxypalmitoyl-[acyl-carrier protein] <=> trans-Hexadec-2-enoyl-[acp] + H2O (R04544, EC 4.2.1.59). Catalysed by UDP-3-O-[3-hydroxymyristoyl] N-acetylglucosamine deacetylase / 3-hydroxyacyl-[acyl-carrier-protein] dehydratase: CGC58_01665.
28. trans-Hexadec-2-enoyl-[acp] <=> Hexadecanoyl-[acp]. Hexadecanoyl-[acp] + NAD+ <=> trans-Hexadec-2-enoyl-[acp] + NADH + H+ (R04969, EC 1.3.1.9). Catalysed by enoyl-[acyl-carrier protein] reductase I: CGC58_08670; enoyl-[acyl-carrier protein] reductase II: CGC58_03980. Alternatively: Hexadecanoyl-[acp] + NADP+ <=> trans-Hexadec-2-enoyl-[acp] + NADPH + H+ (R04970, EC 1.3.1.10). Catalysed by enoyl-[acyl-carrier protein] reductase I: CGC58_08670.

[Reaction sequence 2]
1. Acetyl-CoA + Oxaloacetate <=> Citrate. Citrate + CoA <=> Acetyl-CoA + H2O + Oxaloacetate (R00351, EC 2.3.3.1). Catalysed by citrate synthase: CGC58_03835.
2. Citrate <=> Isocitrate. Citrate <=> cis-Aconitate + H2O (R01325, EC 4.2.1.3). Catalysed by aconitate hydratase: CGC58_06780. Then: Isocitrate <=> cis-Aconitate + H2O (R01900, EC 4.2.1.3). Catalysed by aconitate hydratase: CGC58_06780. Alternatively: Citrate <=> Isocitrate (R01324, EC 4.2.1.3). Catalysed by aconitate hydratase: CGC58_06780.
3. Isocitrate <=> 2-Oxoglutarate. Isocitrate + NADP+ <=> Oxalosuccinate + NADPH + H+ (R01899, EC 1.1.1.42). Catalysed by isocitrate dehydrogenase: CGC58_03875. Then: Oxalosuccinate <=> 2-Oxoglutarate + CO2 (R00268, EC 1.1.1.42). Catalysed by isocitrate dehydrogenase: CGC58_03875. Alternatively: Isocitrate + NADP+ <=> 2-Oxoglutarate + CO2 + NADPH + H+ (R00267, EC 1.1.1.42). Catalysed by isocitrate dehydrogenase: CGC58_03875.
4. 2-Oxoglutarate + Enzyme N6-(lipoyl)lysine => [Dihydrolipoyllysine-residue succinyltransferase] S-succinyldihydrolipoyllysine. 2-Oxoglutarate + Thiamin diphosphate <=> 3-Carboxy-1-hydroxypropyl-ThPP + CO2 (R00621, EC 1.2.4.2). Catalysed by 2-oxoglutarate dehydrogenase E1 component: CGC58_09205. Then: 3-Carboxy-1-hydroxypropyl-ThPP + Enzyme N6-(lipoyl)lysine <=> [Dihydrolipoyllysine-residue succinyltransferase] S-succinyldihydrolipoyllysine + Thiamin diphosphate (R03316, EC 1.2.4.2). Catalysed by 2-oxoglutarate dehydrogenase E1 component: CGC58_09205. Alternatively: 2-Oxoglutarate + Enzyme N6-(lipoyl)lysine <=> [Dihydrolipoyllysine-residue succinyltransferase] S-succinyldihydrolipoyllysine + CO2 (R01700, EC 1.2.4.2). Catalysed by 2-oxoglutarate dehydrogenase E1 component: CGC58_09205.
5. [Dihydrolipoyllysine-residue succinyltransferase] S-succinyldihydrolipoyllysine => Succinyl-CoA + Enzyme N6-(dihydrolipoyl)lysine. Succinyl-CoA + Enzyme N6-(dihydrolipoyl)lysine <=> CoA + [Dihydrolipoyllysine-residue succinyltransferase] S-succinyldihydrolipoyllysine (R02570, EC 2.3.1.61). Catalysed by 2-oxoglutarate dehydrogenase E2 component (dihydrolipoamide succinyltransferase): CGC58_09185, CGC58_09565.
6. Enzyme N6-(dihydrolipoyl)lysine <=> Enzyme N6-(lipoyl)lysine. Enzyme N6-(dihydrolipoyl)lysine + NAD+ <=> Enzyme N6-(lipoyl)lysine + NADH + H+ (R07618, EC 1.8.1.4). Catalysed by dihydrolipoyl dehydrogenase: lpdA (CGC58_00470), lpdA (CGC58_01100).
7. Succinyl-CoA <=> Succinate. ATP + Succinate + CoA <=> ADP + Orthophosphate + Succinyl-CoA (R00405, EC 6.2.1.5). Catalysed by succinyl-CoA synthetase alpha subunit: CGC58_10745; succinyl-CoA synthetase beta subunit: CGC58_01875.
8. Succinate <=> Fumarate. Quinone + Succinate <=> Hydroquinone + Fumarate (R02164, EC 1.3.5.1). Catalysed by succinate dehydrogenase flavoprotein subunit: sdhA (CGC58_09655); succinate dehydrogenase iron-sulfur subunit: CGC58_09665; succinate dehydrogenase cytochrome b subunit: CGC58_09650.
9. Fumarate <=> (S)-Malate. (S)-Malate <=> Fumarate + H2O (R01082, EC 4.2.1.2). Catalysed by fumarate hydratase, class II: fumC (CGC58_00730).
10. (S)-Malate <=> Oxaloacetate. (S)-Malate + NAD+ <=> Oxaloacetate + NADH + H+ (R00342, EC 1.1.1.37). Catalysed by malate dehydrogenase: mdh (CGC58_03465).

[Reaction sequence 3]
1. Pyruvate <=> (S)-2-Acetolactate. (S)-2-Acetolactate + CO2 <=> 2 Pyruvate (R00226, EC 2.2.1.6). Catalysed by acetolactate synthase I/II/III large subunit: ilvB (CGC58_04225); acetolactate synthase I/III small subunit: ilvN (CGC58_04230).
2. (S)-2-Acetolactate <=> 3-Hydroxy-3-methyl-2-oxobutanoic acid (R05071, EC 1.1.1.86). Catalysed by ketol-acid reductoisomerase: CGC58_04235.
3. 3-Hydroxy-3-methyl-2-oxobutanoic acid => (R)-2,3-Dihydroxy-3-methylbutanoate. (R)-2,3-Dihydroxy-3-methylbutanoate + NADP+ <=> 3-Hydroxy-3-methyl-2-oxobutanoic acid + NADPH + H+ (R04440, EC 1.1.1.86). Catalysed by ketol-acid reductoisomerase: CGC58_04235.
  Alternative to steps 2-3: (S)-2-Acetolactate => (R)-2,3-Dihydroxy-3-methylbutanoate. (R)-2,3-Dihydroxy-3-methylbutanoate + NADP+ <=> (S)-2-Acetolactate + NADPH + H+ (R04439, EC 1.1.1.86). Catalysed by ketol-acid reductoisomerase: CGC58_04235.
4. (R)-2,3-Dihydroxy-3-methylbutanoate <=> 3-Methyl-2-oxobutanoic acid. (R)-2,3-Dihydroxy-3-methylbutanoate <=> 3-Methyl-2-oxobutanoic acid + H2O (R04441, EC 4.2.1.9). Catalysed by dihydroxy-acid dehydratase: ilvD (CGC58_04205).
5. 3-Methyl-2-oxobutanoic acid <=> L-Valine. L-Valine + 2-Oxoglutarate <=> 3-Methyl-2-oxobutanoic acid + L-Glutamate (R01214, EC 2.6.1.42). Catalysed by branched-chain amino acid aminotransferase: CGC58_00675, CGC58_09215.
6. New starting compound: 2-Oxobutanoate <=> (S)-2-Aceto-2-hydroxybutanoate. Pyruvate + 2-Oxobutanoate <=> (S)-2-Aceto-2-hydroxybutanoate + CO2 (R08648, EC 2.2.1.6). Catalysed by acetolactate synthase I/II/III large subunit: ilvB; acetolactate synthase I/III small subunit: ilvN.
7. (S)-2-Aceto-2-hydroxybutanoate <=> (R)-3-Hydroxy-3-methyl-2-oxopentanoate (R05069, EC 1.1.1.86). Catalysed by ketol-acid reductoisomerase: CGC58_04235.
8. (R)-3-Hydroxy-3-methyl-2-oxopentanoate => (R)-2,3-Dihydroxy-3-methylpentanoate. (R)-2,3-Dihydroxy-3-methylpentanoate + NADP+ <=> (R)-3-Hydroxy-3-methyl-2-oxopentanoate + NADPH + H+ (R05068, EC 1.1.1.86). Catalysed by ketol-acid reductoisomerase: CGC58_04235.
9. (R)-2,3-Dihydroxy-3-methylpentanoate <=> (S)-3-Methyl-2-oxopentanoic acid. (R)-2,3-Dihydroxy-3-methylpentanoate <=> (S)-3-Methyl-2-oxopentanoic acid + H2O (R05070, EC 4.2.1.9). Catalysed by dihydroxy-acid dehydratase: ilvD.
10. (S)-3-Methyl-2-oxopentanoic acid <=> L-Isoleucine. L-Isoleucine + 2-Oxoglutarate <=> (S)-3-Methyl-2-oxopentanoic acid + L-Glutamate (R02199, EC 2.6.1.42). Catalysed by branched-chain amino acid aminotransferase: CGC58_00675, CGC58_09215.

[Reaction sequence 4]
1. 5-Phospho-alpha-D-ribose 1-diphosphate + L-Glutamine <=> 5-Phosphoribosylamine. 5-Phosphoribosylamine + Diphosphate + L-Glutamate <=> L-Glutamine + 5-Phospho-alpha-D-ribose 1-diphosphate + H2O (R01072, EC 2.4.2.14). Catalysed by amidophosphoribosyltransferase: CGC58_06270.
2. 5-Phosphoribosylamine <=> 5'-Phosphoribosylglycinamide. ATP + 5-Phosphoribosylamine + Glycine <=> ADP + Orthophosphate + 5'-Phosphoribosylglycinamide (R04144, EC 6.3.4.13). Catalysed by phosphoribosylamine---glycine ligase: CGC58_07220.
3. 5'-Phosphoribosylglycinamide <=> 5'-Phosphoribosyl-N-formylglycinamide. 10-Formyltetrahydrofolate + 5'-Phosphoribosylglycinamide <=> Tetrahydrofolate + 5'-Phosphoribosyl-N-formylglycinamide (R04325, EC 2.1.2.2). Catalysed by phosphoribosylglycinamide formyltransferase 1: purN (CGC58_06320).
4. 5'-Phosphoribosyl-N-formylglycinamide <=> 2-(Formamido)-N1-(5'-phosphoribosyl)acetamidine. ATP + 5'-Phosphoribosyl-N-formylglycinamide + L-Glutamine + H2O <=> ADP + Orthophosphate + 2-(Formamido)-N1-(5'-phosphoribosyl)acetamidine + L-Glutamate (R04463, EC 6.3.5.3). Catalysed by phosphoribosylformylglycinamidine synthase: CGC58_07880.
5. 2-(Formamido)-N1-(5'-phosphoribosyl)acetamidine <=> Aminoimidazole ribotide. ATP + 2-(Formamido)-N1-(5'-phosphoribosyl)acetamidine <=> ADP + Orthophosphate + Aminoimidazole ribotide (R04208, EC 6.3.3.1). Catalysed by phosphoribosylformylglycinamidine cyclo-ligase: CGC58_12245.
6. Aminoimidazole ribotide <=> 5-Carboxyamino-1-(5-phospho-D-ribosyl)imidazole. ATP + Aminoimidazole ribotide + HCO3- <=> ADP + Orthophosphate + 5-Carboxyamino-1-(5-phospho-D-ribosyl)imidazole (R07404, EC 6.3.4.18). Catalysed by 5-(carboxyamino)imidazole ribonucleotide synthase: CGC58_04710.
7. 5-Carboxyamino-1-(5-phospho-D-ribosyl)imidazole <=> 1-(5-Phospho-D-ribosyl)-5-amino-4-imidazolecarboxylate (R07405, EC 5.4.99.18). Catalysed by 5-(carboxyamino)imidazole ribonucleotide mutase: purE (CGC58_12090).
8. 1-(5-Phospho-D-ribosyl)-5-amino-4-imidazolecarboxylate <=> 1-(5'-Phosphoribosyl)-5-amino-4-(N-succinocarboxamide)-imidazole. ATP + 1-(5-Phospho-D-ribosyl)-5-amino-4-imidazolecarboxylate + L-Aspartate <=> ADP + Orthophosphate + 1-(5'-Phosphoribosyl)-5-amino-4-(N-succinocarboxamide)-imidazole (R04591, EC 6.3.2.6). Catalysed by phosphoribosylaminoimidazole-succinocarboxamide synthase: CGC58_03985.
9. 1-(5'-Phosphoribosyl)-5-amino-4-(N-succinocarboxamide)-imidazole <=> 1-(5'-Phosphoribosyl)-5-amino-4-imidazolecarboxamide. 1-(5'-Phosphoribosyl)-5-amino-4-(N-succinocarboxamide)-imidazole <=> Fumarate + 1-(5'-Phosphoribosyl)-5-amino-4-imidazolecarboxamide (R04559, EC 4.3.2.2). Catalysed by adenylosuccinate lyase: CGC58_08495.
10. 1-(5'-Phosphoribosyl)-5-amino-4-imidazolecarboxamide <=> 1-(5'-Phosphoribosyl)-5-formamido-4-imidazolecarboxamide. 10-Formyltetrahydrofolate + 1-(5'-Phosphoribosyl)-5-amino-4-imidazolecarboxamide <=> Tetrahydrofolate + 1-(5'-Phosphoribosyl)-5-formamido-4-imidazolecarboxamide (R04560, EC 2.1.2.3). Catalysed by phosphoribosylaminoimidazolecarboxamide formyltransferase / IMP cyclohydrolase: CGC58_03015.
11. 1-(5'-Phosphoribosyl)-5-formamido-4-imidazolecarboxamide <=> IMP. IMP + H2O <=> 1-(5'-Phosphoribosyl)-5-formamido-4-imidazolecarboxamide (R01127, EC 3.5.4.10). Catalysed by phosphoribosylaminoimidazolecarboxamide formyltransferase / IMP cyclohydrolase: CGC58_03015.

[Reaction sequence 5]
1. L-Glutamate <=> L-Glutamyl-tRNA(Glu). tRNA(Glu) + L-Glutamate + ATP <=> L-Glutamyl-tRNA(Glu) + Diphosphate + AMP (R05578, EC 6.1.1.17). Catalysed by glutamyl-tRNA synthetase: CGC58_11945.
2. L-Glutamyl-tRNA(Glu) <=> (S)-4-Amino-5-oxopentanoate. L-Glutamyl-tRNA(Glu) + NADPH + H+ <=> (S)-4-Amino-5-oxopentanoate + tRNA(Glu) + NADP+ (R04109, EC 1.2.1.70). Catalysed by glutamyl-tRNA reductase: hemA (CGC58_02530).
3. (S)-4-Amino-5-oxopentanoate <=> 5-Aminolevulinate. 5-Aminolevulinate <=> (S)-4-Amino-5-oxopentanoate (R02272, EC 5.4.3.8). Catalysed by glutamate-1-semialdehyde 2,1-aminomutase: hemL (CGC58_07330).
4. 5-Aminolevulinate <=> Porphobilinogen. 2 5-Aminolevulinate <=> Porphobilinogen + 2 H2O (R00036, EC 4.2.1.24). Catalysed by porphobilinogen synthase: CGC58_08040.
5. Porphobilinogen <=> Hydroxymethylbilane. 4 Porphobilinogen + H2O <=> Hydroxymethylbilane + 4 Ammonia (R00084, EC 2.5.1.61). Catalysed by hydroxymethylbilane synthase: CGC58_02525.
6. Hydroxymethylbilane <=> Uroporphyrinogen III. Hydroxymethylbilane <=> Uroporphyrinogen III + H2O (R03165, EC 4.2.1.75). Catalysed by uroporphyrinogen-III synthase: CGC58_03380, CGC58_03920.
7. Uroporphyrinogen III <=> Coproporphyrinogen III. Uroporphyrinogen III <=> Coproporphyrinogen III + 4 CO2 (R03197, EC 4.1.1.37). Catalysed by uroporphyrinogen decarboxylase: hemE (CGC58_09485).
8. Coproporphyrinogen III <=> Protoporphyrinogen IX. Coproporphyrinogen III + 2 S-Adenosyl-L-methionine <=> Protoporphyrinogen IX + 2 CO2 + 2 L-Methionine + 2 5'-Deoxyadenosine (R06895, EC 1.3.98.3). Catalysed by oxygen-independent coproporphyrinogen III oxidase: hemN (CGC58_09625).
9. Protoporphyrinogen IX <=> Protoporphyrin. Protoporphyrinogen IX + 3 Quinone <=> Protoporphyrin + 3 Hydroquinone (R09489, EC 1.3.5.3). Catalysed by menaquinone-dependent protoporphyrinogen oxidase: CGC58_07750.
10. Protoporphyrin <=> Heme. Protoporphyrin + Fe2+ <=> Heme + 2 H+ (R00310, EC 4.98.1.1). Catalysed by protoporphyrin/coproporphyrin ferrochelatase: CGC58_07745.

[Reaction sequence 6]
1. ADP <=> dADP. dADP + Thioredoxin disulfide + H2O <=> Thioredoxin + ADP (R02017, EC 1.17.4.1). Catalysed by ribonucleoside-diphosphate reductase alpha chain: CGC58_02000; ribonucleoside-diphosphate reductase beta chain: CGC58_10400.
2. dADP <=> dATP. ATP + dADP <=> ADP + dATP (R01137, EC 2.7.4.6). Catalysed by nucleoside-diphosphate kinase: CGC58_04320.
3. New starting compound: GDP <=> dGDP. dGDP + Thioredoxin disulfide + H2O <=> GDP + Thioredoxin (R02019, EC 1.17.4.1). Catalysed by ribonucleoside-diphosphate reductase alpha chain: CGC58_02000; ribonucleoside-diphosphate reductase beta chain: CGC58_10400.
4. dGDP <=> dGTP. ATP + dGDP <=> ADP + dGTP (R01857, EC 2.7.4.6). Catalysed by nucleoside-diphosphate kinase: CGC58_04320.
5. New starting compound: CDP <=> dCDP. dCDP + Thioredoxin disulfide + H2O <=> Thioredoxin + CDP (R02024, EC 1.17.4.1). Catalysed by ribonucleoside-diphosphate reductase alpha chain: CGC58_02000; ribonucleoside-diphosphate reductase beta chain: CGC58_10400.
6. dCDP <=> dCTP. ATP + dCDP <=> ADP + dCTP (R02326, EC 2.7.4.6). Catalysed by nucleoside-diphosphate kinase: CGC58_04320.
7. New starting compound: UDP <=> dUDP. dUDP + Thioredoxin disulfide + H2O <=> Thioredoxin + UDP (R02018, EC 1.17.4.1). Catalysed by ribonucleoside-diphosphate reductase alpha chain: CGC58_02000; ribonucleoside-diphosphate reductase beta chain: CGC58_10400.
8. dUDP <=> dUTP. ATP + dUDP <=> ADP + dUTP (R02331, EC 2.7.4.6). Catalysed by nucleoside-diphosphate kinase: CGC58_04320.

[Reaction sequence 7]
1. Oxaloacetate <=> Phosphoenolpyruvate. ATP + Oxaloacetate <=> ADP + Phosphoenolpyruvate + CO2 (R00341, EC 4.1.1.49). Catalysed by phosphoenolpyruvate carboxykinase (ATP): pckA (CGC58_02250).
2. Phosphoenolpyruvate <=> 2-Phospho-D-glycerate. 2-Phospho-D-glycerate <=> Phosphoenolpyruvate + H2O (R00658, EC 4.2.1.11). Catalysed by enolase 1/2/3: CGC58_09380.
3. 2-Phospho-D-glycerate <=> 3-Phospho-D-glycerate (R01518, EC 5.4.2.11). Catalysed by 2,3-bisphosphoglycerate-dependent phosphoglycerate mutase: gpmA (CGC58_11185).
4. 3-Phospho-D-glycerate <=> 3-Phospho-D-glyceroyl phosphate. ATP + 3-Phospho-D-glycerate <=> ADP + 3-Phospho-D-glyceroyl phosphate (R01512, EC 2.7.2.3). Catalysed by phosphoglycerate kinase: pgk (CGC58_06585).
5. 3-Phospho-D-glyceroyl phosphate <=> D-Glyceraldehyde 3-phosphate. D-Glyceraldehyde 3-phosphate + Orthophosphate + NAD+ <=> 3-Phospho-D-glyceroyl phosphate + NADH + H+ (R01061, EC 1.2.1.12). Catalysed by glyceraldehyde 3-phosphate dehydrogenase (phosphorylating): gap (CGC58_11080).
6. D-Glyceraldehyde 3-phosphate <=> Glycerone phosphate (R01015, EC 5.3.1.1). Catalysed by triosephosphate isomerase (TIM): CGC58_09480.
7. Glycerone phosphate + D-Glyceraldehyde 3-phosphate <=> D-Fructose 1,6-bisphosphate. D-Fructose 1,6-bisphosphate <=> Glycerone phosphate + D-Glyceraldehyde 3-phosphate (R01068, EC 4.1.2.13). Catalysed by fructose-bisphosphate aldolase, class II: CGC58_00425.
8. D-Fructose 1,6-bisphosphate <=> D-Fructose 6-phosphate. D-Fructose 1,6-bisphosphate + H2O <=> D-Fructose 6-phosphate + Orthophosphate (R00762, EC 3.1.3.11). Catalysed by fructose-1,6-bisphosphatase I: CGC58_06655.

[Reaction sequence 8]
1. IMP <=> Xanthosine 5'-phosphate. IMP + NAD+ + H2O <=> Xanthosine 5'-phosphate + NADH + H+ (R01130, EC 1.1.1.205). Catalysed by IMP dehydrogenase: CGC58_02885.
2. Xanthosine 5'-phosphate <=> GMP. ATP + Xanthosine 5'-phosphate + Ammonia <=> AMP + Diphosphate + GMP (R01230, EC 6.3.5.2). Catalysed by GMP synthase (glutamine-hydrolysing): CGC58_02365. Alternatively: ATP + Xanthosine 5'-phosphate + L-Glutamine + H2O <=> AMP + Diphosphate + GMP + L-Glutamate (R01231, EC 6.3.5.2). Catalysed by GMP synthase (glutamine-hydrolysing): CGC58_02365.
3. GMP <=> GDP. ATP + GMP <=> ADP + GDP (R00332, EC 2.7.4.8). Catalysed by guanylate kinase: CGC58_01475.
4. GDP <=> GTP. ATP + GDP <=> ADP + GTP (R00330, EC 2.7.4.6). Catalysed by nucleoside-diphosphate kinase: CGC58_04320.

[Reaction sequence 9]
1. UMP <=> UDP. ATP + UMP <=> ADP + UDP (R00158, EC 2.7.4.22). Catalysed by uridylate kinase: CGC58_12040.
2. UDP <=> UTP. ATP + UDP <=> ADP + UTP (R00156, EC 2.7.4.6). Catalysed by nucleoside-diphosphate kinase: CGC58_04320.
3. UTP <=> CTP. ATP + UTP + Ammonia <=> ADP + Orthophosphate + CTP (R00571, EC 6.3.4.2). Catalysed by CTP synthase: CGC58_02940. Alternatively: ATP + UTP + L-Glutamine + H2O <=> ADP + Orthophosphate + CTP + L-Glutamate (R00573, EC 6.3.4.2). Catalysed by CTP synthase: CGC58_02940.
4. CTP <=> CDP. ATP + CDP <=> ADP + CTP (R00570, EC 2.7.4.6). Catalysed by nucleoside-diphosphate kinase: CGC58_04320.

[Reaction sequence 10]
1. D-Fructose 6-phosphate + D-Glyceraldehyde 3-phosphate <=> D-Erythrose 4-phosphate + D-Xylulose 5-phosphate (R01067, EC 2.2.1.1). Catalysed by transketolase: CGC58_00135, CGC58_00170.
2. D-Erythrose 4-phosphate + D-Fructose 6-phosphate <=> Sedoheptulose 7-phosphate + D-Glyceraldehyde 3-phosphate. Sedoheptulose 7-phosphate + D-Glyceraldehyde 3-phosphate <=> D-Erythrose 4-phosphate + D-Fructose 6-phosphate (R08575, EC 2.2.1.2). Catalysed by transaldolase: fsa (CGC58_07805).
3. Sedoheptulose 7-phosphate + D-Glyceraldehyde 3-phosphate <=> D-Ribose 5-phosphate + D-Xylulose 5-phosphate (R01641, EC 2.2.1.1). Catalysed by transketolase: CGC58_00135, CGC58_00170.
4. D-Xylulose 5-phosphate <=> D-Ribulose 5-phosphate. D-Ribulose 5-phosphate <=> D-Xylulose 5-phosphate (R01529, EC 5.1.3.1). Catalysed by ribulose-phosphate 3-epimerase: CGC58_10670.
5. D-Ribulose 5-phosphate <=> D-Ribose 5-phosphate. D-Ribose 5-phosphate <=> D-Ribulose 5-phosphate (R01056, EC 5.3.1.6). Catalysed by ribose 5-phosphate isomerase B: rpiB (CGC58_06565).

[Reaction sequence 11]
1. Pantothenate <=> D-4'-Phosphopantothenate. ATP + Pantothenate <=> ADP + D-4'-Phosphopantothenate (R03018, EC 2.7.1.33). Catalysed by type III pantothenate kinase: CGC58_06940.
2. D-4'-Phosphopantothenate <=> (R)-4'-Phosphopantothenoyl-L-cysteine. CTP + D-4'-Phosphopantothenate + L-Cysteine <=> CMP + Diphosphate + (R)-4'-Phosphopantothenoyl-L-cysteine (R04231, EC 6.3.2.5). Catalysed by phosphopantothenoylcysteine decarboxylase / phosphopantothenate---cysteine ligase: coaBC (CGC58_01135).
3. (R)-4'-Phosphopantothenoyl-L-cysteine <=> Pantetheine 4'-phosphate. (R)-4'-Phosphopantothenoyl-L-cysteine <=> Pantetheine 4'-phosphate + CO2 (R03269, EC 4.1.1.36). Catalysed by phosphopantothenoylcysteine decarboxylase / phosphopantothenate---cysteine ligase: coaBC.
4. Pantetheine 4'-phosphate <=> Dephospho-CoA. ATP + Pantetheine 4'-phosphate <=> Diphosphate + Dephospho-CoA (R03035, EC 2.7.7.3). Catalysed by pantetheine-phosphate adenylyltransferase: CGC58_12355.
5. Dephospho-CoA <=> CoA. ATP + Dephospho-CoA <=> ADP + CoA (R00130, EC 2.7.1.24). Catalysed by dephospho-CoA kinase: CGC58_10375.

[Reaction sequence 12]
1. Pimeloyl-[acyl-carrier protein] <=> 8-Amino-7-oxononanoate. Pimeloyl-[acyl-carrier protein] + L-Alanine <=> 8-Amino-7-oxononanoate + Acyl-carrier protein + CO2 (R10124, EC 2.3.1.47). Catalysed by 8-amino-7-oxononanoate synthase: CGC58_04745.
2. New starting compound: Pimeloyl-CoA <=> 8-Amino-7-oxononanoate. Pimeloyl-CoA + L-Alanine <=> 8-Amino-7-oxononanoate + CoA + CO2 (R03210, EC 2.3.1.47). Catalysed by 8-amino-7-oxononanoate synthase: CGC58_04745.
3. 8-Amino-7-oxononanoate <=> 7,8-Diaminononanoate. S-Adenosyl-L-methionine + 8-Amino-7-oxononanoate <=> S-Adenosyl-4-methylthio-2-oxobutanoate + 7,8-Diaminononanoate (R03231, EC 2.6.1.62). Catalysed by adenosylmethionine---8-amino-7-oxononanoate aminotransferase: bioA (CGC58_12315).
4. 7,8-Diaminononanoate <=> Dethiobiotin. ATP + 7,8-Diaminononanoate + CO2 <=> ADP + Orthophosphate + Dethiobiotin (R03182, EC 6.3.3.3). Catalysed by dethiobiotin synthetase: bioD (CGC58_04740).
5. Dethiobiotin <=> Biotin. Dethiobiotin + Sulfur donor + 2 S-Adenosyl-L-methionine + 2 e- + 2 H+ <=> Biotin + 2 L-Methionine + 2 5'-Deoxyadenosine (R01078, EC 2.8.1.6). Catalysed by biotin synthase: bioB (CGC58_04435).

[Reaction sequence 13]
1. IMP <=> N6-(1,2-Dicarboxyethyl)-AMP. GTP + IMP + L-Aspartate <=> GDP + Orthophosphate + N6-(1,2-Dicarboxyethyl)-AMP (R01135, EC 6.3.4.4). Catalysed by adenylosuccinate synthase: CGC58_00590.
2. N6-(1,2-Dicarboxyethyl)-AMP <=> AMP. N6-(1,2-Dicarboxyethyl)-AMP <=> Fumarate + AMP (R01083, EC 4.3.2.2). Catalysed by adenylosuccinate lyase: CGC58_08495.
3. AMP <=> ADP. ATP + AMP <=> 2 ADP (R00127, EC 2.7.4.3). Catalysed by adenylate kinase: CGC58_07635.
4. ADP <=> ATP. ATP + NDP <=> ADP + Nucleoside triphosphate (R00331, EC 2.7.4.6). Catalysed by nucleoside-diphosphate kinase: CGC58_04320.

The pathway described above: Metabolic pathways - Capnocytophaga stomatis
KEGG pathway csto01100
Class: Pathway map
